NAD metabolism in Streptococcus lutetiensis 033
Subsystem of AGORA2 Streptococcus lutetiensis 033, a genome-scale metabolic model of Streptococcus lutetiensis 033, version 2.01. It holds 15 reactions and 12 genes.

reaction | equation | compartment | EC | gene rule | PMID
L-aspartate oxidase | L-aspartate + H2O + O2 => Hydrogen peroxide + Ammonium + Oxaloacetate | cytosol | 1.4.3.16 | g.206799.CDS.1313 | -
L-aspartate oxidase | L-aspartate + O2 => Hydrogen peroxide + H+ + Iminoaspartate | cytosol | 1.4.3.16 | g.206799.CDS.1313 | -
quinolinate synthase | Dihydroxyacetone phosphate + Iminoaspartate => 2 H2O + phosphate + quinolinate(2-) | cytosol | 4.1.99.- | g.206799.CDS.1163 | -
Nicotinate-Nucleotide Diphosphorylase (Carboxylating) | 2 H+ + 5-Phospho-alpha-D-ribose 1-diphosphate + quinolinate(2-) => CO2 + Nicotinate D-ribonucleotide + Diphosphate | cytosol | 2.4.2.19 | g.206799.CDS.1157 or g.206799.CDS.394 | -
Nicotinate-Nucleotide Adenylyltransferase | ATP + H+ + Nicotinate D-ribonucleotide => Deamino-NAD+ + Diphosphate | cytosol | 2.7.7.1, 2.7.7.18 | g.206799.CDS.1890 or g.206799.CDS.1890 | -
NAD synthase (nh3) | ATP + Deamino-NAD+ + Ammonium => AMP + H+ + NAD+ + Diphosphate | cytosol | 6.3.1.5, 6.3.5.1 | g.206799.CDS.511 | -
Nicotinate-nucleotide dimethylbenzimidazole phosphoribosyltransferase | 5,6-Dimethylbenzimidazole + Nicotinate D-ribonucleotide => N1-(5-Phospho-alpha-D-ribosyl)-5,6-dimethylbenzimidazole + H+ + Nicotinate | cytosol | 2.4.2.21 | - | -
NAPRTase | H+ + Nicotinate + 5-Phospho-alpha-D-ribose 1-diphosphate => Nicotinate D-ribonucleotide + Diphosphate | cytosol | 2.4.2.11 | g.206799.CDS.325 | -
nucleotide phosphatase | H+ + Nicotinate + alpha-D-Ribose 1-phosphate <=> Nicotinate D-ribonucleoside + phosphate | cytosol | 2.4.2.1 | g.206799.CDS.457 or g.206799.CDS.742 | -
NAD Kinase | ATP + NAD+ => ADP + H+ + NADP+ | cytosol | 2.7.1.23 | g.206799.CDS.761 | -
NAD kinase (dTTP) | dTTP + NAD+ => dTDP + H+ + NADP+ | cytosol | 2.7.1.23 | g.206799.CDS.761 | -
nicotinamide-nucleotide adenylyltransferase | ATP + H+ + NMN => NAD+ + Diphosphate | cytosol | 2.7.7.1, 2.7.7.18 | g.206799.CDS.1890 | -
NMN phosphatase | ADP + H+ + NMN => ATP + N-Ribosylnicotinamide | cytosol | 3.1.3.2 | g.206799.CDS.1139 | -
Purine-Nucleoside Phosphorylase | phosphate + N-Ribosylnicotinamide <=> H+ + Nicotinamide + alpha-D-Ribose 1-phosphate | cytosol | 2.4.2.-, 2.4.2.1 | g.206799.CDS.457 or g.206799.CDS.742 | -
nicotinamidase | H2O + Nicotinamide => Nicotinate + Ammonium | cytosol | 3.5.1.19 | g.206799.CDS.1205 | -

Genes: g.206799.CDS.1313, g.206799.CDS.761, g.206799.CDS.511, g.206799.CDS.325, g.206799.CDS.1890, g.206799.CDS.1139, g.206799.CDS.1205, g.206799.CDS.1157, g.206799.CDS.394, g.206799.CDS.457, g.206799.CDS.742, g.206799.CDS.1163